Folate metabolism in an organism or community that the file does not name
Subsystem of Leaf427 (apachecolab/GEM-Generation-Pipeline), a genome-scale metabolic model of an organism or community that the file does not name. It holds 19 reactions and 18 genes.

1. 4-amino-4-deoxychorismate synthase (ADCS), EC 2.6.1.85
   Chorismate + L-Glutamine => 4-amino-4-deoxychorismate + L-Glutamate  (cytosol)
   Genes: WP_056688097.1 or WP_056688100.1 or (WP_056688097.1 and WP_056688100.1)
   Rhea 11672, 11673; KEGG R01716; MetaNetX MNXR95440

2. 4-aminobenzoate synthase (ADCL), EC 4.1.3.38
   4-amino-4-deoxychorismate => 4-Aminobenzoate + H+ + Pyruvate  (cytosol)
   Genes: WP_082536868.1
   Rhea 16201, 16202; KEGG R05553; MetaNetX MNXR95436

3. Dihydropteroate synthase (DHPS)
   2 Amino 4 hydroxy 6 hydroxymethyl 7 8 dihydropteridine + 4-Aminobenzoate => Dihydropteroate + H_2O  (cytosol)
   Genes: WP_056693510.1
   KEGG R03066; MetaNetX MNXR140386

4. Dihydrofolate synthase (DHFS), EC 6.3.2.12, 6.3.2.17
   ATP + Dihydropteroate + L-Glutamate => ADP + 7,8-Dihydrofolate + H+ + Phosphate  (cytosol)
   Genes: WP_056689050.1
   Rhea 23584, 23585; KEGG R02237; MetaNetX MNXR140043

5. Dihydrofolate reductase (DHFR), EC 1.5.1.3
   7,8-Dihydrofolate + H+ + NADPH <=> NADP+ + 5,6,7,8-Tetrahydrofolate  (cytosol)
   Genes: WP_056690198.1 or WP_056694463.1
   Rhea 15009, 15010; KEGG R00939; MetaNetX MNXR190914

6. Formate-tetrahydrofolate ligase (FTHFLi), EC 6.3.4.3
   ATP + Formate + 5,6,7,8-Tetrahydrofolate => 10-Formyltetrahydrofolate + ADP + Phosphate  (cytosol)
   Genes: WP_056688355.1
   Rhea 20221, 20222; KEGG R00943; MetaNetX MNXR191099

7. Methenyltetrahydrofolate cyclohydrolase (MTHFC), EC 1.5.1.15, 3.5.4.9
   H_2O + 5,10-Methenyltetrahydrofolate <=> 10-Formyltetrahydrofolate + H+  (cytosol)
   Genes: WP_056688195.1 or WP_056688355.1
   Rhea 23700, 23701; KEGG R01655; MetaNetX MNXR188454

8. Glycine Cleavage System (GLYCL), EC 1.4.4.2, 1.8.1.4, 2.1.2.10
   Glycine + NAD+ + 5,6,7,8-Tetrahydrofolate => CO_2 + 5,10-Methylenetetrahydrofolate + NADH + Ammonium  (cytosol)
   Genes: WP_082536854.1
   Rhea 27758, 27759; KEGG R01221; MetaNetX MNXR188141

9. Methylenetetrahydrofolate dehydrogenase (NADP) (MTHFD), EC 1.5.1.5
   5,10-Methylenetetrahydrofolate + NADP+ <=> 5,10-Methenyltetrahydrofolate + NADPH  (cytosol)
   Genes: WP_056688195.1
   Rhea 22812, 22813; KEGG R01220; MetaNetX MNXR188456

10. 5,10-methylenetetrahydrofolate reductase (NADH) (MTHFR2), EC 1.5.1.20
   2 H+ + 5,10-Methylenetetrahydrofolate + NADH => 5-Methyltetrahydrofolate + NAD+  (cytosol)
   Genes: WP_056690027.1
   Rhea 19821, 19822; KEGG R07168; MetaNetX MNXR145716

11. Dihydroneopterin monophosphate dephosphorylase (DNMPPA), EC 3.6.1.-
   Dihydroneopterin monophosphate + H_2O => Dihydroneopterin + Phosphate  (cytosol)
   Genes: WP_056695556.1 or WP_082538599.1 or WP_200944765.1
   Rhea 25306, 25307; MetaNetX MNXR151449

12. Dihydroneopterin aldolase reversible (DHNPA2r), EC 4.1.2.25
   Dihydroneopterin <=> 6-hydroxymethyl dihydropterin + Glycolaldehyde  (cytosol)
   Rhea 10540, 10541; MetaNetX MNXR151400

13. 6-hydroxymethyl-dihydropterin pyrophosphokinase (HPPK2), EC 2.7.6.3
   6-hydroxymethyl dihydropterin + ATP => 6-hydroxymethyl-dihydropterin pyrophosphate + AMP + H+  (cytosol)
   Genes: WP_156382207.1
   Rhea 11412, 11413; KEGG R03503; MetaNetX MNXR145237

14. Dihydropteroate synthase (DHPS2), EC 2.5.1.15
   4-Aminobenzoate + 6-hydroxymethyl-dihydropterin pyrophosphate => Dihydropteroate + Diphosphate  (cytosol)
   Genes: WP_056693510.1
   Rhea 19949, 19950; KEGG R03067; MetaNetX MNXR151976

15. Dihydroneopterin triphosphate pyrophosphatase (DNTPPA), EC 3.6.1.67
   2-Amino-4-hydroxy-6-(erythro-1,2,3-trihydroxypropyl)dihydropteridine triphosphate + H_2O => Dihydroneopterin monophosphate + H+ + Diphosphate  (cytosol)
   Genes: WP_056695556.1 or WP_056696788.1 or WP_082538599.1 or WP_200944765.1
   Rhea 25302, 25303; MetaNetX MNXR192418

16. Dihydropteroate synthase (FOLD3), EC 2.5.1.15
   2 Amino 4 hydroxy 6 hydroxymethyl 7 8 dihydropteridine diphosphate + 4-Aminobenzoate => Dihydropteroate + Diphosphate  (cytosol)
   Genes: WP_056693510.1
   KEGG R03067; MetaNetX MNXR151976

17. Folate reductase (FOLR2), EC 1.5.1.3
   Folate + H+ + NADPH => 7,8-Dihydrofolate + NADP+  (cytosol)
   Genes: WP_056690198.1
   Rhea 31103, 31104; KEGG R02236; MetaNetX MNXR97400

18. 5 formethyltetrahydrofolate cyclo ligase (FTHFCL), EC 6.3.3.2
   5-Formyltetrahydrofolate + ATP => ADP + 5,10-Methenyltetrahydrofolate + Phosphate  (cytosol)
   Genes: WP_056696895.1
   Rhea 10488, 10489; KEGG R02301; MetaNetX MNXR153621

19. 2-amino-4-hydroxy-6-hydroxymethyldihydropteridine diphosphokinase (HPPK)
   2 Amino 4 hydroxy 6 hydroxymethyl 7 8 dihydropteridine + ATP => 2 Amino 4 hydroxy 6 hydroxymethyl 7 8 dihydropteridine diphosphate + AMP + H+  (cytosol)
   Genes: WP_056693843.1 or WP_156382207.1
   KEGG R03503; MetaNetX MNXR145237

Genes: WP_082536868.1, WP_056688097.1, WP_056688100.1, WP_056690198.1, WP_056694463.1, WP_056689050.1, WP_056693510.1, WP_056695556.1, WP_082538599.1, WP_200944765.1, WP_056696788.1, WP_056696895.1, WP_056688355.1, WP_082536854.1, WP_056693843.1, WP_156382207.1, WP_056688195.1, WP_056690027.1